One subsystem of Lactobacillus equi DSM 15833 = JCM 10991 (Tjmoutinho/Lactobacillus), a genome-scale metabolic model of Ligilactobacillus equi DSM 15833 = JCM 10991: 17 reactions and 13 genes.
The model file names no subsystems; reactions are grouped by the subsystem or pathway that their identifiers have in BiGG, VMH, KEGG or MetaCyc, so a group may be only a fragment of its pathway.

reaction | equation | compartment | EC | gene rule | PMID
3-O-alpha-D-Galactosyl-1D-myo-inositol galactohydrolase | H2O + Galactinol ⇌ Galactose + L-Inositol | cytosol | 3.2.1.22 | 1423740_._3_._peg_._774 | -
Epimelibiose galactohydrolase | H2O + Epimelibiose ⇌ Galactose + D-Mannose | cytosol | 3.2.1.22 | 1423740_._3_._peg_._774 | -
melibiose galactohydrolase | H2O + Melibiose ⇌ D-Glucose + Galactose | cytosol | 3.2.1.22 | 1423740_._3_._peg_._2244 or 1423740_._3_._peg_._774 | -
Galactosylglycerol galactohydrolase | H2O + Galactosylglycerol ⇌ Glycerol + Galactose | cytosol | 3.2.1.22 | 1423740_._3_._peg_._774 | -
ATP:D-galactose 1-phosphotransferase | ATP + Galactose ⇌ ADP + H+ + D-Galactose 1-phosphate | cytosol | 2.7.1.6 | 1423740_._3_._peg_._2242 | -
UTP:alpha-D-galactose-1-phosphate uridylyltransferase | UTP + D-Galactose 1-phosphate ⇌ PPi + UDP-galactose | cytosol | 2.7.7.10 | 1423740_._3_._peg_._1403 or 1423740_._3_._peg_._2241 | -
UDPglucose 4-epimerase | UDP-glucose ⇌ UDP-galactose | cytosol | 5.1.3.2 | 1423740_._3_._peg_._1365 | -
UDP-D-galactopyranose furanomutase | UDP-galactose ⇌ UDP-D-galacto-1,4-furanose | cytosol | 5.4.99.9 | 1423740_._3_._peg_._2316 or 1423740_._3_._peg_._2374 | -
Melibiitol galactohydrolase | H2O + Melibiitol ⇌ Galactose + Sorbitol | cytosol | 3.2.1.22 | 1423740_._3_._peg_._774 | -
D-Galactose 6-phosphate ketol-isomerase | 6-Phospho-D-galactose ⇌ D-Tagatose 6-phosphate | cytosol | 5.3.1.26 | 1423740_._3_._peg_._2107 | -
UTP:D-Tagatose 6-phosphate 1-phosphotransferase | UTP + D-Tagatose 6-phosphate ⇌ UDP + H+ + D-Tagatose 1,6-biphosphate | cytosol | 2.7.1.11 | 1423740_._3_._peg_._1047 or 1423740_._3_._peg_._1069 | -
CTP:D-Tagatose 6-phosphate 1-phosphotransferase | CTP + D-Tagatose 6-phosphate ⇌ H+ + CDP + D-Tagatose 1,6-biphosphate | cytosol | 2.7.1.11 | 1423740_._3_._peg_._1047 or 1423740_._3_._peg_._1069 | -
ATP:D-tagatose-6-phosphate 1-phosphotransferase | ATP + D-Tagatose 6-phosphate ⇌ ADP + H+ + D-Tagatose 1,6-biphosphate | cytosol | 2.7.1.11, 2.7.1.144, 2.7.1.56 | 1423740_._3_._peg_._1088 or 1423740_._3_._peg_._2189 or (1423740_._3_._peg_._1047 or 1423740_._3_._peg_._1069) or 1423740_._3_._peg_._2242 | -
ITP:D-Tagatose 6-phosphate 1-phosphotransferase | ITP + D-Tagatose 6-phosphate ⇌ H+ + IDP + D-Tagatose 1,6-biphosphate | cytosol | 2.7.1.11 | 1423740_._3_._peg_._1047 or 1423740_._3_._peg_._1069 | -
a-galactosidase (stachyose) | H2O + Stachyose → Galactose + Melitose | cytosol | 3.2.1.22 | 1423740_._3_._peg_._2244 or 1423740_._3_._peg_._774 | -
Raffinose galactohydrolase | H2O + Melitose → Sucrose + Galactose | cytosol | 3.2.1.22 | 1423740_._3_._peg_._2244 or 1423740_._3_._peg_._774 | -
rxn03838 | H2O + Manninotriose → Galactose + Melibiose | cytosol | 3.2.1.22 | 1423740_._3_._peg_._2244 or 1423740_._3_._peg_._774 | -

Subsystem: Galactose metabolism